AGORA2 Stenotrophomonas maltophilia K279a: Cholesterol metabolism
Organism: Stenotrophomonas maltophilia K279a
5 reactions and 9 genes.

reaction | equation | compartment | EC | gene rule | PMID
DMATT: Dimethylallyltranstransferase | Dimethylallyl diphosphate + Isopentenyl diphosphate => Geranyl diphosphate + Diphosphate | cytosol | 2.5.1.1 | unknown gene and SMLT_RS16505 and unknown gene and SMLT_RS05690 | -
GRTT: Geranyltranstransferase | Geranyl diphosphate + Isopentenyl diphosphate => Farnesyl diphosphate + Diphosphate | cytosol | 2.5.1.10 | (SMLT_RS16505 and unknown genes and SMLT_RS05690) or SMLT_RS16505 | -
FRTT: Farnesyltranstransferase | Farnesyl diphosphate + Isopentenyl diphosphate => 2-trans,6-trans,10-trans-geranylgeranyl diphosphate(3-) + Diphosphate | cytosol | 2.5.1.29 | SMLT_RS05690 or K7574_RS13935 | -
FT: Farnesyltranstransferase (Trans, Trans, Cis-Geranylgeranyl Diphosphate-Generating) | Farnesyl diphosphate + Isopentenyl diphosphate => Diphosphate + trans,trans,cis-Geranylgeranyl diphosphate | cytosol | 2.5.1.- | SMLT_RS07205 | -
SQLE: Squalene epoxidase (nad[c]) | H+ + NADH + O2 + squalene => (S)-2,3-epoxysqualene + H2O + NAD+ | cytosol | - | WP_012479673.1 or WP_005410310.1 or WP_012480516.1 or WP_012478735.1 or WP_012478734.1 | -

Genes: SMLT_RS16505, SMLT_RS05690, K7574_RS13935, SMLT_RS07205, WP_012479673.1, WP_005410310.1, WP_012480516.1, WP_012478735.1, WP_012478734.1